AGORA2 Streptococcus agalactiae GB00588: Purine synthesis
Organism: Streptococcus agalactiae GB00588
11 reactions and 11 genes.

reaction | equation | compartment | EC | gene rule | PMID
ADSL1r: adenylsuccinate lyase | N6-(1,2-Dicarboxyethyl)-AMP ⇌ AMP + Fumarate | cytosol | 4.3.2.2 | (WP_000572887.1 or SAG0331_RS115940) or (SAG0331_RS115940 or WP_000572887.1) | -
ADSL2r: adenylosuccinate lyase | (S)-2-[5-Amino-1-(5-phospho-D-ribosyl)imidazole-4-carboxamido]succinate ⇌ 5-Amino-1-(5-Phospho-D-ribosyl)imidazole-4-carboxamide + Fumarate | cytosol | 4.3.2.2 | (WP_000572887.1 or SAG0331_RS115940) or (WP_000572887.1 or SAG0331_RS115940) | -
AICART: Phosphoribosylaminoimidazolecarboxamide Formyltransferase | 10-Formyltetrahydrofolate + 5-Amino-1-(5-Phospho-D-ribosyl)imidazole-4-carboxamide ⇌ 5-Formamido-1-(5-phospho-D-ribosyl)imidazole-4-carboxamide + 5,6,7,8-Tetrahydrofolate | cytosol | 2.1.2.3 | 1154922.3.945_12.peg | -
IMPC: IMP Cyclohydrolase | H2O + IMP ⇌ 5-Formamido-1-(5-phospho-D-ribosyl)imidazole-4-carboxamide | cytosol | 2.1.2.3, 3.5.4.10 | 1154922.3.945_12.peg | -
GLUPRT: Glutamine Phosphoribosyldiphosphate Amidotransferase | L-glutamine + H2O + 5-Phospho-alpha-D-ribose 1-diphosphate → L-glutamate + Diphosphate + 5-Phospho-beta-D-ribosylamine | cytosol | 2.4.2.14 | 1154922.3.949.peg | -
PRAGS: phosphoribosylglycinamide synthetase | ATP + Glycine + 5-Phospho-beta-D-ribosylamine → ADP + N1-(5-Phospho-D-ribosyl)glycinamide + H+ + phosphate | cytosol | 6.3.4.13 | 1154922.3.932.peg | -
GARFTi: phosphoribosylglycinamide formyltransferase, irreversible | 10-Formyltetrahydrofolate + N1-(5-Phospho-D-ribosyl)glycinamide → N2-Formyl-N1-(5-phospho-D-ribosyl)glycinamide + H+ + 5,6,7,8-Tetrahydrofolate | cytosol | 2.1.2.2 | 1154922.3.947_3.peg | -
PRFGS: Phosphoribosylformylglycinamidine Synthase | ATP + N2-Formyl-N1-(5-phospho-D-ribosyl)glycinamide + L-glutamine + H2O → ADP + 2-(Formamido)-N1-(5-phospho-D-ribosyl)acetamidine + L-glutamate + H+ + phosphate | cytosol | 6.3.5.3 | 1154922.3.950_5_6.peg or 1154922.3.950_5_6.peg | -
PRAIS: phosphoribosylaminoimidazole synthase | ATP + 2-(Formamido)-N1-(5-phospho-D-ribosyl)acetamidine → ADP + 5-amino-1-(5-phospho-D-ribosyl)imidazole + 2 H+ + phosphate | cytosol | 6.3.3.1 | 1154922.3.948_8.peg | -
AIRC4: Phosphoribosylaminoimidazole carboxylase | 5-amino-1-(5-phospho-D-ribosyl)imidazole + ATP + Bicarbonate → 5-amino-1-(5-phospho-D-ribosyl)imidazole-4-carboxylate + ADP + H+ + phosphate | cytosol | 4.1.1.21 | 1154922.3.930_9.peg or 1154922.3.931_22.peg | -
PRASCSi: phosphoribosylaminoimidazolesuccinocarboxamide synthase | 5-amino-1-(5-phospho-D-ribosyl)imidazole-4-carboxylate + L-aspartate + ATP → (S)-2-[5-Amino-1-(5-phospho-D-ribosyl)imidazole-4-carboxamido]succinate + ADP + H+ + phosphate | cytosol | 6.3.2.6 | 1154922.3.951_10.peg | -